Pathway: Metabolic pathways - Sphingorhabdus lacus (part 1 of 8)
KEGG pathway slaa01100
Organism: Sphingorhabdus lacus (Prokaryotes > Bacteria > Alphaproteobacteria > Sphingorhabdus)
Genes are placed on KEGG's reference pathway by orthology. The organism may not use every step.
Only part of this genome's gene assignments is listed here.
Class: Pathway map

Fatty acid biosynthesis, elongation (module M00083, complete in this genome)
(1) Acetyl-[acyl-carrier protein] + Malonyl-[acyl-carrier protein] <=> Acetoacetyl-[acp]. Acetyl-[acyl-carrier protein] + Malonyl-[acyl-carrier protein] <=> Acetoacetyl-[acp] + CO2 + Acyl-carrier protein (R04355, EC 2.3.1.179). Catalysed by 3-oxoacyl-[acyl-carrier-protein] synthase II: fabF (EUU25_09880).
(2) Acetoacetyl-[acp] <=> (3R)-3-Hydroxybutanoyl-[acyl-carrier protein]. (3R)-3-Hydroxybutanoyl-[acyl-carrier protein] + NADP+ <=> Acetoacetyl-[acp] + NADPH + H+ (R04533, EC 1.1.1.100). Catalysed by 3-oxoacyl-[acyl-carrier protein] reductase: EUU25_00590, EUU25_04755, fabG (EUU25_09870).
(3) (3R)-3-Hydroxybutanoyl-[acyl-carrier protein] <=> But-2-enoyl-[acyl-carrier protein]. (3R)-3-Hydroxybutanoyl-[acyl-carrier protein] <=> But-2-enoyl-[acyl-carrier protein] + H2O (R04428, EC 4.2.1.59). Catalysed by 3-hydroxyacyl-[acyl-carrier-protein] dehydratase: fabZ (EUU25_03350).
(4) But-2-enoyl-[acyl-carrier protein] <=> Butyryl-[acp]. Butyryl-[acp] + NAD+ <=> But-2-enoyl-[acyl-carrier protein] + NADH + H+ (R04429, EC 1.3.1.9). Catalysed by enoyl-[acyl-carrier protein] reductase I: fabI (EUU25_01485); enoyl-[acyl-carrier protein] reductase II: EUU25_01090, EUU25_02710. Alternatively: Butyryl-[acp] + NADP+ <=> But-2-enoyl-[acyl-carrier protein] + NADPH + H+ (R04430, EC 1.3.1.10). Catalysed by enoyl-[acyl-carrier protein] reductase I: fabI.
(5) Butyryl-[acp] + Malonyl-[acyl-carrier protein] <=> 3-Oxohexanoyl-[acp]. Butyryl-[acp] + Malonyl-[acyl-carrier protein] <=> 3-Oxohexanoyl-[acp] + CO2 + Acyl-carrier protein (R04952, EC 2.3.1.179). Catalysed by 3-oxoacyl-[acyl-carrier-protein] synthase II: fabF.
(6) 3-Oxohexanoyl-[acp] <=> (3R)-3-Hydroxyhexanoyl-[acyl-carrier protein]. (3R)-3-Hydroxyhexanoyl-[acyl-carrier protein] + NADP+ <=> 3-Oxohexanoyl-[acp] + NADPH + H+ (R04953, EC 1.1.1.100). Catalysed by 3-oxoacyl-[acyl-carrier protein] reductase: EUU25_00590, EUU25_04755, fabG.
(7) (3R)-3-Hydroxyhexanoyl-[acyl-carrier protein] <=> trans-Hex-2-enoyl-[acp]. (3R)-3-Hydroxyhexanoyl-[acyl-carrier protein] <=> trans-Hex-2-enoyl-[acp] + H2O (R04954, EC 4.2.1.59). Catalysed by 3-hydroxyacyl-[acyl-carrier-protein] dehydratase: fabZ.
(8) trans-Hex-2-enoyl-[acp] <=> Hexanoyl-[acp]. Hexanoyl-[acp] + NAD+ <=> trans-Hex-2-enoyl-[acp] + NADH + H+ (R04955, EC 1.3.1.9). Catalysed by enoyl-[acyl-carrier protein] reductase I: fabI; enoyl-[acyl-carrier protein] reductase II: EUU25_01090, EUU25_02710. Alternatively: Hexanoyl-[acp] + NADP+ <=> trans-Hex-2-enoyl-[acp] + NADPH + H+ (R04956, EC 1.3.1.10). Catalysed by enoyl-[acyl-carrier protein] reductase I: fabI.
(9) Hexanoyl-[acp] + Malonyl-[acyl-carrier protein] <=> 3-Oxooctanoyl-[acp]. Hexanoyl-[acp] + Malonyl-[acyl-carrier protein] <=> 3-Oxooctanoyl-[acp] + CO2 + Acyl-carrier protein (R04957, EC 2.3.1.179). Catalysed by 3-oxoacyl-[acyl-carrier-protein] synthase II: fabF.
(10) 3-Oxooctanoyl-[acp] <=> (3R)-3-Hydroxyoctanoyl-[acyl-carrier protein]. (3R)-3-Hydroxyoctanoyl-[acyl-carrier protein] + NADP+ <=> 3-Oxooctanoyl-[acp] + NADPH + H+ (R04536, EC 1.1.1.100). Catalysed by 3-oxoacyl-[acyl-carrier protein] reductase: EUU25_00590, EUU25_04755, fabG.
(11) (3R)-3-Hydroxyoctanoyl-[acyl-carrier protein] <=> trans-Oct-2-enoyl-[acp]. (3R)-3-Hydroxyoctanoyl-[acyl-carrier protein] <=> trans-Oct-2-enoyl-[acp] + H2O (R04537, EC 4.2.1.59). Catalysed by 3-hydroxyacyl-[acyl-carrier-protein] dehydratase: fabZ.
(12) trans-Oct-2-enoyl-[acp] <=> Octanoyl-[acp]. Octanoyl-[acp] + NAD+ <=> trans-Oct-2-enoyl-[acp] + NADH + H+ (R04958, EC 1.3.1.9). Catalysed by enoyl-[acyl-carrier protein] reductase I: fabI; enoyl-[acyl-carrier protein] reductase II: EUU25_01090, EUU25_02710. Alternatively: Octanoyl-[acp] + NADP+ <=> trans-Oct-2-enoyl-[acp] + NADPH + H+ (R04959, EC 1.3.1.10). Catalysed by enoyl-[acyl-carrier protein] reductase I: fabI.
(13) Octanoyl-[acp] + Malonyl-[acyl-carrier protein] <=> 3-Oxodecanoyl-[acp]. Octanoyl-[acp] + Malonyl-[acyl-carrier protein] <=> 3-Oxodecanoyl-[acp] + CO2 + Acyl-carrier protein (R04960, EC 2.3.1.179). Catalysed by 3-oxoacyl-[acyl-carrier-protein] synthase II: fabF.
(14) 3-Oxodecanoyl-[acp] <=> (3R)-3-Hydroxydecanoyl-[acyl-carrier protein]. (3R)-3-Hydroxydecanoyl-[acyl-carrier protein] + NADP+ <=> 3-Oxodecanoyl-[acp] + NADPH (R04534, EC 1.1.1.100). Catalysed by 3-oxoacyl-[acyl-carrier protein] reductase: EUU25_00590, EUU25_04755, fabG.
(15) (3R)-3-Hydroxydecanoyl-[acyl-carrier protein] <=> trans-Dec-2-enoyl-[acp]. (3R)-3-Hydroxydecanoyl-[acyl-carrier protein] <=> trans-Dec-2-enoyl-[acp] + H2O (R04535, EC 4.2.1.59). Catalysed by 3-hydroxyacyl-[acyl-carrier-protein] dehydratase: fabZ.
(16) trans-Dec-2-enoyl-[acp] <=> Decanoyl-[acp]. Decanoyl-[acp] + NAD+ <=> trans-Dec-2-enoyl-[acp] + NADH + H+ (R04961, EC 1.3.1.9). Catalysed by enoyl-[acyl-carrier protein] reductase I: fabI; enoyl-[acyl-carrier protein] reductase II: EUU25_01090, EUU25_02710. Alternatively: Decanoyl-[acp] + NADP+ <=> trans-Dec-2-enoyl-[acp] + NADPH + H+ (R04962, EC 1.3.1.10). Catalysed by enoyl-[acyl-carrier protein] reductase I: fabI.
(17) Decanoyl-[acp] + Malonyl-[acyl-carrier protein] <=> 3-Oxododecanoyl-[acp]. Decanoyl-[acp] + Malonyl-[acyl-carrier protein] <=> 3-Oxododecanoyl-[acp] + CO2 + Acyl-carrier protein (R04963, EC 2.3.1.179). Catalysed by 3-oxoacyl-[acyl-carrier-protein] synthase II: fabF.
(18) 3-Oxododecanoyl-[acp] <=> (3R)-3-Hydroxydodecanoyl-[acyl-carrier protein]. (3R)-3-Hydroxydodecanoyl-[acyl-carrier protein] + NADP+ <=> 3-Oxododecanoyl-[acp] + NADPH + H+ (R04964, EC 1.1.1.100). Catalysed by 3-oxoacyl-[acyl-carrier protein] reductase: EUU25_00590, EUU25_04755, fabG.
(19) (3R)-3-Hydroxydodecanoyl-[acyl-carrier protein] <=> trans-Dodec-2-enoyl-[acp]. (3R)-3-Hydroxydodecanoyl-[acyl-carrier protein] <=> trans-Dodec-2-enoyl-[acp] + H2O (R04965, EC 4.2.1.59). Catalysed by 3-hydroxyacyl-[acyl-carrier-protein] dehydratase: fabZ.
(20) trans-Dodec-2-enoyl-[acp] <=> Dodecanoyl-[acyl-carrier protein]. Dodecanoyl-[acyl-carrier protein] + NAD+ <=> trans-Dodec-2-enoyl-[acp] + NADH + H+ (R04724, EC 1.3.1.9). Catalysed by enoyl-[acyl-carrier protein] reductase I: fabI; enoyl-[acyl-carrier protein] reductase II: EUU25_01090, EUU25_02710. Alternatively: Dodecanoyl-[acyl-carrier protein] + NADP+ <=> trans-Dodec-2-enoyl-[acp] + NADPH + H+ (R04725, EC 1.3.1.10). Catalysed by enoyl-[acyl-carrier protein] reductase I: fabI.
(21) Dodecanoyl-[acyl-carrier protein] + Malonyl-[acyl-carrier protein] <=> 3-Oxotetradecanoyl-[acp]. Dodecanoyl-[acyl-carrier protein] + Malonyl-[acyl-carrier protein] <=> 3-Oxotetradecanoyl-[acp] + CO2 + Acyl-carrier protein (R04726, EC 2.3.1.179). Catalysed by 3-oxoacyl-[acyl-carrier-protein] synthase II: fabF.
(22) 3-Oxotetradecanoyl-[acp] <=> (3R)-3-Hydroxytetradecanoyl-[acyl-carrier protein]. (3R)-3-Hydroxytetradecanoyl-[acyl-carrier protein] + NADP+ <=> 3-Oxotetradecanoyl-[acp] + NADPH + H+ (R04566, EC 1.1.1.100). Catalysed by 3-oxoacyl-[acyl-carrier protein] reductase: EUU25_00590, EUU25_04755, fabG.
(23) (3R)-3-Hydroxytetradecanoyl-[acyl-carrier protein] <=> trans-Tetradec-2-enoyl-[acp]. (3R)-3-Hydroxytetradecanoyl-[acyl-carrier protein] <=> trans-Tetradec-2-enoyl-[acp] + H2O (R04568, EC 4.2.1.59). Catalysed by 3-hydroxyacyl-[acyl-carrier-protein] dehydratase: fabZ.
(24) trans-Tetradec-2-enoyl-[acp] <=> Tetradecanoyl-[acp]. Tetradecanoyl-[acp] + NAD+ <=> trans-Tetradec-2-enoyl-[acp] + NADH + H+ (R04966, EC 1.3.1.9). Catalysed by enoyl-[acyl-carrier protein] reductase I: fabI; enoyl-[acyl-carrier protein] reductase II: EUU25_01090, EUU25_02710. Alternatively: Tetradecanoyl-[acp] + NADP+ <=> trans-Tetradec-2-enoyl-[acp] + NADPH + H+ (R04967, EC 1.3.1.10). Catalysed by enoyl-[acyl-carrier protein] reductase I: fabI.
(25) Tetradecanoyl-[acp] + Malonyl-[acyl-carrier protein] <=> 3-Oxohexadecanoyl-[acp]. Tetradecanoyl-[acp] + Malonyl-[acyl-carrier protein] <=> 3-Oxohexadecanoyl-[acp] + CO2 + Acyl-carrier protein (R04968, EC 2.3.1.179). Catalysed by 3-oxoacyl-[acyl-carrier-protein] synthase II: fabF.
(26) 3-Oxohexadecanoyl-[acp] <=> (3R)-3-Hydroxypalmitoyl-[acyl-carrier protein]. (3R)-3-Hydroxypalmitoyl-[acyl-carrier protein] + NADP+ <=> 3-Oxohexadecanoyl-[acp] + NADPH + H+ (R04543, EC 1.1.1.100). Catalysed by 3-oxoacyl-[acyl-carrier protein] reductase: EUU25_00590, EUU25_04755, fabG.
(27) (3R)-3-Hydroxypalmitoyl-[acyl-carrier protein] <=> trans-Hexadec-2-enoyl-[acp]. (3R)-3-Hydroxypalmitoyl-[acyl-carrier protein] <=> trans-Hexadec-2-enoyl-[acp] + H2O (R04544, EC 4.2.1.59). Catalysed by 3-hydroxyacyl-[acyl-carrier-protein] dehydratase: fabZ.
(28) trans-Hexadec-2-enoyl-[acp] <=> Hexadecanoyl-[acp]. Hexadecanoyl-[acp] + NAD+ <=> trans-Hexadec-2-enoyl-[acp] + NADH + H+ (R04969, EC 1.3.1.9). Catalysed by enoyl-[acyl-carrier protein] reductase I: fabI; enoyl-[acyl-carrier protein] reductase II: EUU25_01090, EUU25_02710. Alternatively: Hexadecanoyl-[acp] + NADP+ <=> trans-Hexadec-2-enoyl-[acp] + NADPH + H+ (R04970, EC 1.3.1.10). Catalysed by enoyl-[acyl-carrier protein] reductase I: fabI.

beta-Oxidation (module M00087, complete in this genome)
(1) Palmitoyl-CoA <=> trans-Hexadec-2-enoyl-CoA. Palmitoyl-CoA + FAD <=> trans-Hexadec-2-enoyl-CoA + FADH2 (R01279, EC 1.3.8.7, 1.3.8.8). Catalysed by acyl-CoA dehydrogenase: EUU25_02725, EUU25_06480, EUU25_08385, EUU25_13710, EUU25_13720; long-chain-acyl-CoA dehydrogenase: EUU25_00180.
(2) trans-Hexadec-2-enoyl-CoA <=> (S)-3-Hydroxyhexadecanoyl-CoA. (S)-3-Hydroxyhexadecanoyl-CoA <=> trans-Hexadec-2-enoyl-CoA + H2O (R04738, EC 4.2.1.17). Catalysed by enoyl-CoA hydratase: EUU25_01235; 3-hydroxyacyl-CoA dehydrogenase / enoyl-CoA hydratase / 3-hydroxybutyryl-CoA epimerase: EUU25_02525.
(3) (S)-3-Hydroxyhexadecanoyl-CoA <=> 3-Oxopalmitoyl-CoA. (S)-3-Hydroxyhexadecanoyl-CoA + NAD+ <=> 3-Oxopalmitoyl-CoA + NADH + H+ (R04737, EC 1.1.1.35). Catalysed by 3-hydroxyacyl-CoA dehydrogenase / enoyl-CoA hydratase / 3-hydroxybutyryl-CoA epimerase: EUU25_02525; 3-hydroxyacyl-CoA dehydrogenase: EUU25_08520, EUU25_14090.
(4) 3-Oxopalmitoyl-CoA <=> Tetradecanoyl-CoA + Acetyl-CoA. Tetradecanoyl-CoA + Acetyl-CoA <=> CoA + 3-Oxopalmitoyl-CoA (R03991, EC 2.3.1.16). Catalysed by acetyl-CoA acyltransferase: EUU25_08570, EUU25_11515, EUU25_14950.
(5) Tetradecanoyl-CoA <=> trans-Tetradec-2-enoyl-CoA. Tetradecanoyl-CoA + FAD <=> trans-Tetradec-2-enoyl-CoA + FADH2 (R03990, EC 1.3.8.7, 1.3.8.8). Catalysed by acyl-CoA dehydrogenase: EUU25_02725, EUU25_06480, EUU25_08385, EUU25_13710, EUU25_13720; long-chain-acyl-CoA dehydrogenase: EUU25_00180.
(6) trans-Tetradec-2-enoyl-CoA <=> (S)-3-Hydroxytetradecanoyl-CoA. (S)-3-Hydroxytetradecanoyl-CoA <=> trans-Tetradec-2-enoyl-CoA + H2O (R04740, EC 4.2.1.17). Catalysed by enoyl-CoA hydratase: EUU25_01235; 3-hydroxyacyl-CoA dehydrogenase / enoyl-CoA hydratase / 3-hydroxybutyryl-CoA epimerase: EUU25_02525.
(7) (S)-3-Hydroxytetradecanoyl-CoA <=> 3-Oxotetradecanoyl-CoA. (S)-3-Hydroxytetradecanoyl-CoA + NAD+ <=> 3-Oxotetradecanoyl-CoA + NADH (R04739, EC 1.1.1.35). Catalysed by 3-hydroxyacyl-CoA dehydrogenase / enoyl-CoA hydratase / 3-hydroxybutyryl-CoA epimerase: EUU25_02525; 3-hydroxyacyl-CoA dehydrogenase: EUU25_08520, EUU25_14090.
(8) 3-Oxotetradecanoyl-CoA <=> Lauroyl-CoA + Acetyl-CoA. Lauroyl-CoA + Acetyl-CoA <=> CoA + 3-Oxotetradecanoyl-CoA (R03858, EC 2.3.1.16). Catalysed by acetyl-CoA acyltransferase: EUU25_08570, EUU25_11515, EUU25_14950.
(9) Lauroyl-CoA <=> 2-trans-Dodecenoyl-CoA. Lauroyl-CoA + FAD <=> 2-trans-Dodecenoyl-CoA + FADH2 (R03857, EC 1.3.8.7, 1.3.8.8). Catalysed by acyl-CoA dehydrogenase: EUU25_02725, EUU25_06480, EUU25_08385, EUU25_13710, EUU25_13720; long-chain-acyl-CoA dehydrogenase: EUU25_00180.
(10) 2-trans-Dodecenoyl-CoA <=> (S)-3-Hydroxydodecanoyl-CoA. (S)-3-Hydroxydodecanoyl-CoA <=> 2-trans-Dodecenoyl-CoA + H2O (R04170, EC 4.2.1.17). Catalysed by enoyl-CoA hydratase: EUU25_01235; 3-hydroxyacyl-CoA dehydrogenase / enoyl-CoA hydratase / 3-hydroxybutyryl-CoA epimerase: EUU25_02525.
(11) (S)-3-Hydroxydodecanoyl-CoA <=> 3-Oxododecanoyl-CoA. (S)-3-Hydroxydodecanoyl-CoA + NAD+ <=> 3-Oxododecanoyl-CoA + NADH + H+ (R04741, EC 1.1.1.35). Catalysed by 3-hydroxyacyl-CoA dehydrogenase / enoyl-CoA hydratase / 3-hydroxybutyryl-CoA epimerase: EUU25_02525; 3-hydroxyacyl-CoA dehydrogenase: EUU25_08520, EUU25_14090.
(12) 3-Oxododecanoyl-CoA <=> Decanoyl-CoA + Acetyl-CoA. Decanoyl-CoA + Acetyl-CoA <=> CoA + 3-Oxododecanoyl-CoA (R04742, EC 2.3.1.16). Catalysed by acetyl-CoA acyltransferase: EUU25_08570, EUU25_11515, EUU25_14950.
(13) Decanoyl-CoA <=> trans-Dec-2-enoyl-CoA. Decanoyl-CoA + FAD <=> trans-Dec-2-enoyl-CoA + FADH2 (R04754, EC 1.3.8.7, 1.3.8.8). Catalysed by acyl-CoA dehydrogenase: EUU25_02725, EUU25_06480, EUU25_08385, EUU25_13710, EUU25_13720; long-chain-acyl-CoA dehydrogenase: EUU25_00180.
(14) trans-Dec-2-enoyl-CoA <=> (S)-Hydroxydecanoyl-CoA. (S)-Hydroxydecanoyl-CoA <=> trans-Dec-2-enoyl-CoA + H2O (R04744, EC 4.2.1.17). Catalysed by enoyl-CoA hydratase: EUU25_01235; 3-hydroxyacyl-CoA dehydrogenase / enoyl-CoA hydratase / 3-hydroxybutyryl-CoA epimerase: EUU25_02525.
(15) (S)-Hydroxydecanoyl-CoA <=> 3-Oxodecanoyl-CoA. (S)-Hydroxydecanoyl-CoA + NAD+ <=> 3-Oxodecanoyl-CoA + NADH + H+ (R04743, EC 1.1.1.35). Catalysed by 3-hydroxyacyl-CoA dehydrogenase: EUU25_08520, EUU25_14090.
(16) 3-Oxodecanoyl-CoA <=> Octanoyl-CoA + Acetyl-CoA. Octanoyl-CoA + Acetyl-CoA <=> CoA + 3-Oxodecanoyl-CoA (R03778, EC 2.3.1.16). Catalysed by acetyl-CoA acyltransferase: EUU25_08570, EUU25_11515, EUU25_14950.
(17) Octanoyl-CoA <=> trans-Oct-2-enoyl-CoA. Octanoyl-CoA + FAD <=> trans-Oct-2-enoyl-CoA + FADH2 (R03777, EC 1.3.8.7, 1.3.8.8). Catalysed by acyl-CoA dehydrogenase: EUU25_02725, EUU25_06480, EUU25_08385, EUU25_13710, EUU25_13720; long-chain-acyl-CoA dehydrogenase: EUU25_00180.
(18) trans-Oct-2-enoyl-CoA <=> (S)-3-Hydroxyoctanoyl-CoA. (S)-3-Hydroxyoctanoyl-CoA <=> trans-Oct-2-enoyl-CoA + H2O (R04746, EC 4.2.1.17). Catalysed by enoyl-CoA hydratase: EUU25_01235; 3-hydroxyacyl-CoA dehydrogenase / enoyl-CoA hydratase / 3-hydroxybutyryl-CoA epimerase: EUU25_02525.
(19) (S)-3-Hydroxyoctanoyl-CoA <=> 3-Oxooctanoyl-CoA. (S)-3-Hydroxyoctanoyl-CoA + NAD+ <=> 3-Oxooctanoyl-CoA + NADH + H+ (R04745, EC 1.1.1.35). Catalysed by 3-hydroxyacyl-CoA dehydrogenase / enoyl-CoA hydratase / 3-hydroxybutyryl-CoA epimerase: EUU25_02525; 3-hydroxyacyl-CoA dehydrogenase: EUU25_08520, EUU25_14090.
(20) 3-Oxooctanoyl-CoA <=> Hexanoyl-CoA + Acetyl-CoA. Hexanoyl-CoA + Acetyl-CoA <=> CoA + 3-Oxooctanoyl-CoA (R04747, EC 2.3.1.16). Catalysed by acetyl-CoA acyltransferase: EUU25_08570, EUU25_11515, EUU25_14950.
(21) Hexanoyl-CoA <=> trans-Hex-2-enoyl-CoA. Hexanoyl-CoA + FAD <=> trans-Hex-2-enoyl-CoA + FADH2 (R04751, EC 1.3.8.7, 1.3.8.8). Catalysed by acyl-CoA dehydrogenase: EUU25_02725, EUU25_06480, EUU25_08385, EUU25_13710, EUU25_13720; long-chain-acyl-CoA dehydrogenase: EUU25_00180.
(22) trans-Hex-2-enoyl-CoA <=> (S)-Hydroxyhexanoyl-CoA. (S)-Hydroxyhexanoyl-CoA <=> trans-Hex-2-enoyl-CoA + H2O (R04749, EC 4.2.1.17). Catalysed by enoyl-CoA hydratase: EUU25_01235; 3-hydroxyacyl-CoA dehydrogenase / enoyl-CoA hydratase / 3-hydroxybutyryl-CoA epimerase: EUU25_02525.
(23) (S)-Hydroxyhexanoyl-CoA <=> 3-Oxohexanoyl-CoA. (S)-Hydroxyhexanoyl-CoA + NAD+ <=> 3-Oxohexanoyl-CoA + NADH + H+ (R04748, EC 1.1.1.35). Catalysed by 3-hydroxyacyl-CoA dehydrogenase / enoyl-CoA hydratase / 3-hydroxybutyryl-CoA epimerase: EUU25_02525; 3-hydroxyacyl-CoA dehydrogenase: EUU25_08520, EUU25_14090.
(24) 3-Oxohexanoyl-CoA <=> Butanoyl-CoA + Acetyl-CoA. Acetyl-CoA + Butanoyl-CoA <=> CoA + 3-Oxohexanoyl-CoA (R01177, EC 2.3.1.16, 2.3.1.9). Catalysed by acetyl-CoA C-acetyltransferase: EUU25_02520, EUU25_06495, EUU25_08400, EUU25_08570, EUU25_11490, EUU25_11515, EUU25_14950, EUU25_15710.
(25) Butanoyl-CoA <=> Crotonoyl-CoA. Butanoyl-CoA + FAD <=> FADH2 + Crotonoyl-CoA (R01175, EC 1.3.8.7). Catalysed by acyl-CoA dehydrogenase: EUU25_02725, EUU25_06480, EUU25_08385, EUU25_13710, EUU25_13720.
(26) Crotonoyl-CoA <=> (S)-3-Hydroxybutanoyl-CoA. (S)-3-Hydroxybutanoyl-CoA <=> Crotonoyl-CoA + H2O (R03026, EC 4.2.1.17). Catalysed by enoyl-CoA hydratase: EUU25_01235; 3-hydroxyacyl-CoA dehydrogenase / enoyl-CoA hydratase / 3-hydroxybutyryl-CoA epimerase: EUU25_02525.
(27) (S)-3-Hydroxybutanoyl-CoA <=> Acetoacetyl-CoA. (S)-3-Hydroxybutanoyl-CoA + NAD+ <=> Acetoacetyl-CoA + NADH + H+ (R01975, EC 1.1.1.35). Catalysed by 3-hydroxyacyl-CoA dehydrogenase / enoyl-CoA hydratase / 3-hydroxybutyryl-CoA epimerase: EUU25_02525; 3-hydroxyacyl-CoA dehydrogenase: EUU25_08520, EUU25_14090.
(28) Acetoacetyl-CoA <=> Acetyl-CoA. 2 Acetyl-CoA <=> CoA + Acetoacetyl-CoA (R00238, EC 2.3.1.16, 2.3.1.9). Catalysed by acetyl-CoA C-acetyltransferase: EUU25_02520, EUU25_06495, EUU25_08400, EUU25_08570, EUU25_11490, EUU25_11515, EUU25_14950, EUU25_15710.

Citrate cycle (TCA cycle, Krebs cycle) (module M00009, complete in this genome)
(1) Acetyl-CoA + Oxaloacetate <=> Citrate. Citrate + CoA <=> Acetyl-CoA + H2O + Oxaloacetate (R00351, EC 2.3.3.1). Catalysed by citrate synthase: EUU25_04235, EUU25_10530.
(2) Citrate <=> Isocitrate. Citrate <=> cis-Aconitate + H2O (R01325, EC 4.2.1.3). Catalysed by aconitate hydratase: acnA (EUU25_02775). Then: Isocitrate <=> cis-Aconitate + H2O (R01900, EC 4.2.1.3). Catalysed by aconitate hydratase: acnA. Alternatively: Citrate <=> Isocitrate (R01324, EC 4.2.1.3). Catalysed by aconitate hydratase: acnA.
(3) Isocitrate <=> 2-Oxoglutarate. Isocitrate + NADP+ <=> Oxalosuccinate + NADPH + H+ (R01899, EC 1.1.1.42). Catalysed by isocitrate dehydrogenase: EUU25_05695. Then: Oxalosuccinate <=> 2-Oxoglutarate + CO2 (R00268, EC 1.1.1.42). Catalysed by isocitrate dehydrogenase: EUU25_05695. Alternatively: Isocitrate + NADP+ <=> 2-Oxoglutarate + CO2 + NADPH + H+ (R00267, EC 1.1.1.42). Catalysed by isocitrate dehydrogenase: EUU25_05695.
(4) 2-Oxoglutarate + Enzyme N6-(lipoyl)lysine => [Dihydrolipoyllysine-residue succinyltransferase] S-succinyldihydrolipoyllysine. 2-Oxoglutarate + Thiamin diphosphate <=> 3-Carboxy-1-hydroxypropyl-ThPP + CO2 (R00621, EC 1.2.4.2). Catalysed by 2-oxoglutarate dehydrogenase E1 component: EUU25_12500. Then: 3-Carboxy-1-hydroxypropyl-ThPP + Enzyme N6-(lipoyl)lysine <=> [Dihydrolipoyllysine-residue succinyltransferase] S-succinyldihydrolipoyllysine + Thiamin diphosphate (R03316, EC 1.2.4.2). Catalysed by 2-oxoglutarate dehydrogenase E1 component: EUU25_12500. Alternatively: 2-Oxoglutarate + Enzyme N6-(lipoyl)lysine <=> [Dihydrolipoyllysine-residue succinyltransferase] S-succinyldihydrolipoyllysine + CO2 (R01700, EC 1.2.4.2). Catalysed by 2-oxoglutarate dehydrogenase E1 component: EUU25_12500.
(5) [Dihydrolipoyllysine-residue succinyltransferase] S-succinyldihydrolipoyllysine => Succinyl-CoA + Enzyme N6-(dihydrolipoyl)lysine. Succinyl-CoA + Enzyme N6-(dihydrolipoyl)lysine <=> CoA + [Dihydrolipoyllysine-residue succinyltransferase] S-succinyldihydrolipoyllysine (R02570, EC 2.3.1.61). Catalysed by 2-oxoglutarate dehydrogenase E2 component (dihydrolipoamide succinyltransferase): odhB (EUU25_12505).
(6) Enzyme N6-(dihydrolipoyl)lysine <=> Enzyme N6-(lipoyl)lysine. Enzyme N6-(dihydrolipoyl)lysine + NAD+ <=> Enzyme N6-(lipoyl)lysine + NADH + H+ (R07618, EC 1.8.1.4). Catalysed by dihydrolipoyl dehydrogenase: lpdA (EUU25_03880), lpdA (EUU25_12510).
  Alternative to steps 4-5: 2-Oxoglutarate <=> Succinyl-CoA. 2 Reduced ferredoxin + Succinyl-CoA + CO2 + 2 H+ <=> 2 Oxidized ferredoxin + 2-Oxoglutarate + CoA (R01197, EC 1.2.7.11, 1.2.7.3). Catalysed by 2-oxoglutarate/2-oxoacid ferredoxin oxidoreductase subunit alpha: EUU25_05570; 2-oxoglutarate/2-oxoacid ferredoxin oxidoreductase subunit beta: EUU25_05565.
(7) Succinyl-CoA <=> Succinate. ATP + Succinate + CoA <=> ADP + Orthophosphate + Succinyl-CoA (R00405, EC 6.2.1.5). Catalysed by succinyl-CoA synthetase alpha subunit: sucD (EUU25_12495); succinyl-CoA synthetase beta subunit: EUU25_11805.
(8) Succinate <=> Fumarate. Quinone + Succinate <=> Hydroquinone + Fumarate (R02164, EC 1.3.5.1). Catalysed by succinate dehydrogenase flavoprotein subunit: EUU25_04735; succinate dehydrogenase iron-sulfur subunit: EUU25_12470; succinate dehydrogenase cytochrome b subunit: sdhC (EUU25_04745); succinate dehydrogenase membrane anchor subunit: sdhD (EUU25_04740).
(9) Fumarate <=> (S)-Malate. (S)-Malate <=> Fumarate + H2O (R01082, EC 4.2.1.2). Catalysed by fumarate hydratase, class I: EUU25_15570; fumarate hydratase, class II: fumC (EUU25_02860).
(10) (S)-Malate <=> Oxaloacetate. (S)-Malate + NAD+ <=> Oxaloacetate + NADH + H+ (R00342, EC 1.1.1.37). Catalysed by malate dehydrogenase: mdh (EUU25_12490).

Tetrahydrofolate biosynthesis, GTP => THF (module M00126, complete in this genome)
(1) GTP <=> Formamidopyrimidine nucleoside triphosphate. GTP + H2O <=> Formamidopyrimidine nucleoside triphosphate (R00428, EC 3.5.4.16). Catalysed by GTP cyclohydrolase IA: folE (EUU25_09895).
(2) Formamidopyrimidine nucleoside triphosphate <=> 2,5-Diaminopyrimidine nucleoside triphosphate. Formamidopyrimidine nucleoside triphosphate + H2O <=> 2,5-Diaminopyrimidine nucleoside triphosphate + Formate (R05046, EC 3.5.4.16). Catalysed by GTP cyclohydrolase IA: folE.
(3) 2,5-Diaminopyrimidine nucleoside triphosphate <=> 2,5-Diamino-6-(5'-triphosphoryl-3',4'-trihydroxy-2'-oxopentyl)-amino-4-oxopyrimidine (R05048, EC 3.5.4.16). Catalysed by GTP cyclohydrolase IA: folE.
(4) 2,5-Diamino-6-(5'-triphosphoryl-3',4'-trihydroxy-2'-oxopentyl)-amino-4-oxopyrimidine <=> 7,8-Dihydroneopterin 3'-triphosphate. 7,8-Dihydroneopterin 3'-triphosphate + H2O <=> 2,5-Diamino-6-(5'-triphosphoryl-3',4'-trihydroxy-2'-oxopentyl)-amino-4-oxopyrimidine (R04639, EC 3.5.4.16). Catalysed by GTP cyclohydrolase IA: folE.
(5) 7,8-Dihydroneopterin 3'-triphosphate <=> Dihydroneopterin phosphate. Reaction R04638.
(6) Dihydroneopterin phosphate <=> 7,8-Dihydroneopterin. Reaction R04621.
  Alternative to steps 5-6: 7,8-Dihydroneopterin 3'-triphosphate <=> 7,8-Dihydroneopterin. 7,8-Dihydroneopterin 3'-triphosphate + 3 H2O <=> 7,8-Dihydroneopterin + 3 Orthophosphate (R04620, EC 3.1.3.1). Catalysed by alkaline phosphatase: EUU25_00255; alkaline phosphatase D: EUU25_01105, EUU25_01195.
(7) 7,8-Dihydroneopterin <=> 6-(Hydroxymethyl)-7,8-dihydropterin. 7,8-Dihydroneopterin <=> Glycolaldehyde + 6-(Hydroxymethyl)-7,8-dihydropterin (R03504, EC 4.1.2.25). Catalysed by 7,8-dihydroneopterin aldolase/epimerase/oxygenase: EUU25_13105.
(8) 6-(Hydroxymethyl)-7,8-dihydropterin <=> 6-Hydroxymethyl-7,8-dihydropterin diphosphate. ATP + 6-(Hydroxymethyl)-7,8-dihydropterin <=> AMP + 6-Hydroxymethyl-7,8-dihydropterin diphosphate (R03503, EC 2.7.6.3). Catalysed by 2-amino-4-hydroxy-6-hydroxymethyldihydropteridine diphosphokinase: folK (EUU25_05960).
(9) From the product of step 7: 6-(Hydroxymethyl)-7,8-dihydropterin <=> Dihydropteroate. 6-(Hydroxymethyl)-7,8-dihydropterin + 4-Aminobenzoate <=> Dihydropteroate + H2O (R03066, EC 2.5.1.15). Catalysed by dihydropteroate synthase: folP (EUU25_04570).
(10) From the product of step 8: 6-Hydroxymethyl-7,8-dihydropterin diphosphate <=> Dihydropteroate. 6-Hydroxymethyl-7,8-dihydropterin diphosphate + 4-Aminobenzoate <=> Diphosphate + Dihydropteroate (R03067, EC 2.5.1.15). Catalysed by dihydropteroate synthase: folP.
(11) Dihydropteroate <=> Dihydrofolate. ATP + Dihydropteroate + L-Glutamate <=> ADP + Orthophosphate + Dihydrofolate (R02237, EC 6.3.2.12, 6.3.2.17). Catalysed by dihydrofolate synthase / folylpolyglutamate synthase: EUU25_03530.
(12) Dihydrofolate <=> Tetrahydrofolate. Tetrahydrofolate + NAD+ <=> Dihydrofolate + NADH + H+ (R00936, EC 1.5.1.3). Catalysed by dihydrofolate reductase: EUU25_11755. Alternatively: Tetrahydrofolate + NADP+ <=> Dihydrofolate + NADPH + H+ (R00939, EC 1.5.1.3). Catalysed by dihydrofolate reductase: EUU25_11755.

De novo purine biosynthesis, PRPP + glutamine => IMP (module M00048, complete in this genome)
(1) 5-Phospho-alpha-D-ribose 1-diphosphate + L-Glutamine <=> 5-Phosphoribosylamine. 5-Phosphoribosylamine + Diphosphate + L-Glutamate <=> L-Glutamine + 5-Phospho-alpha-D-ribose 1-diphosphate + H2O (R01072, EC 2.4.2.14). Catalysed by amidophosphoribosyltransferase: EUU25_05545.
(2) 5-Phosphoribosylamine <=> 5'-Phosphoribosylglycinamide. ATP + 5-Phosphoribosylamine + Glycine <=> ADP + Orthophosphate + 5'-Phosphoribosylglycinamide (R04144, EC 6.3.4.13). Catalysed by phosphoribosylamine---glycine ligase: purD (EUU25_10695).
(3) 5'-Phosphoribosylglycinamide <=> 5'-Phosphoribosyl-N-formylglycinamide. 10-Formyltetrahydrofolate + 5'-Phosphoribosylglycinamide <=> Tetrahydrofolate + 5'-Phosphoribosyl-N-formylglycinamide (R04325, EC 2.1.2.2). Catalysed by phosphoribosylglycinamide formyltransferase 1: EUU25_05795. Alternatively: Formate + ATP + 5'-Phosphoribosylglycinamide <=> ADP + Orthophosphate + 5'-Phosphoribosyl-N-formylglycinamide (R06974, EC 6.3.1.21). Catalysed by phosphoribosylglycinamide formyltransferase 2: EUU25_13830.
(4) 5'-Phosphoribosyl-N-formylglycinamide <=> 2-(Formamido)-N1-(5'-phosphoribosyl)acetamidine. ATP + 5'-Phosphoribosyl-N-formylglycinamide + L-Glutamine + H2O <=> ADP + Orthophosphate + 2-(Formamido)-N1-(5'-phosphoribosyl)acetamidine + L-Glutamate (R04463, EC 6.3.5.3). Catalysed by phosphoribosylformylglycinamidine synthase subunit PurS: purS (EUU25_00030); phosphoribosylformylglycinamidine synthase subunit PurQ / glutaminase: purQ (EUU25_00025); phosphoribosylformylglycinamidine synthase subunit PurL: purL (EUU25_13740).
(5) 2-(Formamido)-N1-(5'-phosphoribosyl)acetamidine <=> Aminoimidazole ribotide. ATP + 2-(Formamido)-N1-(5'-phosphoribosyl)acetamidine <=> ADP + Orthophosphate + Aminoimidazole ribotide (R04208, EC 6.3.3.1). Catalysed by phosphoribosylformylglycinamidine cyclo-ligase: EUU25_05790.
(6) Aminoimidazole ribotide <=> 5-Carboxyamino-1-(5-phospho-D-ribosyl)imidazole. ATP + Aminoimidazole ribotide + HCO3- <=> ADP + Orthophosphate + 5-Carboxyamino-1-(5-phospho-D-ribosyl)imidazole (R07404, EC 6.3.4.18). Catalysed by 5-(carboxyamino)imidazole ribonucleotide synthase: EUU25_11760.
(7) 5-Carboxyamino-1-(5-phospho-D-ribosyl)imidazole <=> 1-(5-Phospho-D-ribosyl)-5-amino-4-imidazolecarboxylate (R07405, EC 5.4.99.18). Catalysed by 5-(carboxyamino)imidazole ribonucleotide mutase: purE (EUU25_11765).
(8) 1-(5-Phospho-D-ribosyl)-5-amino-4-imidazolecarboxylate <=> 1-(5'-Phosphoribosyl)-5-amino-4-(N-succinocarboxamide)-imidazole. ATP + 1-(5-Phospho-D-ribosyl)-5-amino-4-imidazolecarboxylate + L-Aspartate <=> ADP + Orthophosphate + 1-(5'-Phosphoribosyl)-5-amino-4-(N-succinocarboxamide)-imidazole (R04591, EC 6.3.2.6). Catalysed by phosphoribosylaminoimidazole-succinocarboxamide synthase: EUU25_00040.
(9) 1-(5'-Phosphoribosyl)-5-amino-4-(N-succinocarboxamide)-imidazole <=> 1-(5'-Phosphoribosyl)-5-amino-4-imidazolecarboxamide. 1-(5'-Phosphoribosyl)-5-amino-4-(N-succinocarboxamide)-imidazole <=> Fumarate + 1-(5'-Phosphoribosyl)-5-amino-4-imidazolecarboxamide (R04559, EC 4.3.2.2). Catalysed by adenylosuccinate lyase: EUU25_03575.
(10) 1-(5'-Phosphoribosyl)-5-amino-4-imidazolecarboxamide <=> 1-(5'-Phosphoribosyl)-5-formamido-4-imidazolecarboxamide. 10-Formyltetrahydrofolate + 1-(5'-Phosphoribosyl)-5-amino-4-imidazolecarboxamide <=> Tetrahydrofolate + 1-(5'-Phosphoribosyl)-5-formamido-4-imidazolecarboxamide (R04560, EC 2.1.2.3). Catalysed by phosphoribosylaminoimidazolecarboxamide formyltransferase / IMP cyclohydrolase: purH (EUU25_13070).
(11) 1-(5'-Phosphoribosyl)-5-formamido-4-imidazolecarboxamide <=> IMP. IMP + H2O <=> 1-(5'-Phosphoribosyl)-5-formamido-4-imidazolecarboxamide (R01127, EC 3.5.4.10). Catalysed by phosphoribosylaminoimidazolecarboxamide formyltransferase / IMP cyclohydrolase: purH.

Pentose phosphate pathway (Pentose phosphate cycle) (module M00004, complete in this genome)
(1) beta-D-Glucose 6-phosphate <=> D-Glucono-1,5-lactone 6-phosphate. beta-D-Glucose 6-phosphate + NADP+ <=> D-Glucono-1,5-lactone 6-phosphate + NADPH + H+ (R02736, EC 1.1.1.363, 1.1.1.49). Catalysed by glucose-6-phosphate 1-dehydrogenase: zwf (EUU25_02550). Alternatively: beta-D-Glucose 6-phosphate + NAD+ <=> D-Glucono-1,5-lactone 6-phosphate + NADH + H+ (R10907, EC 1.1.1.363). Catalysed by glucose-6-phosphate 1-dehydrogenase: zwf.
(2) D-Glucono-1,5-lactone 6-phosphate <=> 6-Phospho-D-gluconate. D-Glucono-1,5-lactone 6-phosphate + H2O <=> 6-Phospho-D-gluconate (R02035, EC 3.1.1.31). Catalysed by 6-phosphogluconolactonase: pgl (EUU25_02570).
